# Cyanoamino acid metabolism - Vibrio sp. sp1
KEGG pathway vip00460
Organism: Vibrio sp. sp1 (Prokaryotes > Bacteria > other Gammaproteobacteria > Vibrio)
Projected from a reference pathway through KEGG orthologs, so not all of it need apply to this organism.
Class: Metabolism > Metabolism of other amino acids

Reactions:
- L-Asparagine => L-Aspartate. L-Asparagine + H2O <=> L-Aspartate + Ammonia (R00485, EC 3.5.1.1). Catalysed by L-asparaginase: ansA (H9L11_01920), ansB (H9L11_15475); L-asparaginase / beta-aspartyl-peptidase: H9L11_05125.
- 3-Cyano-L-alanine => gamma-Glutamyl-beta-cyanoalanine. 3-Cyano-L-alanine + L-Glutamate <=> gamma-Glutamyl-beta-cyanoalanine + H2O (R03970, EC 2.3.2.2). Catalysed by gamma-glutamyltranspeptidase / glutathione hydrolase: ggt (H9L11_06425), ggt (H9L11_08905).
- 3-Aminopropiononitrile => gamma-Glutamyl-beta-aminopropiononitrile. 3-Aminopropiononitrile + L-Glutamate <=> gamma-Glutamyl-beta-aminopropiononitrile + H2O (R03971, EC 2.3.2.2). Catalysed by gamma-glutamyltranspeptidase / glutathione hydrolase: ggt.
- Glycine <=> L-Serine. 5,10-Methylenetetrahydrofolate + Glycine + H2O <=> Tetrahydrofolate + L-Serine (R00945, EC 2.1.2.1). Catalysed by glycine hydroxymethyltransferase: H9L11_10570, H9L11_21485.
